MetaCyc:thiamine diphosphate biosynthesis IV (eukaryotes) in an organism or community that the file does not name
Subsystem of Model Exported from COBRA Toolbox (emilpaulitz/PCM), a genome-scale metabolic model of an organism or community that the file does not name. It holds 5 reactions and 1 gene.

1. ATP:thiamine diphosphotransferase, EC 2.7.6.2
   Adenosine 5-triphosphate + Thiamine + 0.447731 prot_standard -> Adenosine 5-monophosphate + ThPP, Thiamine pyrophosphate + H+, proton  (chloroplast)
   Note: Evidence and GPR from Uniprot or BRENDA

2. 2-methyl-4-amino-5-hydroxymethylpyrimidine-diphosphate:4-methyl-5-(2-phosphoethyl)-thiazole 2-methyl-4-aminopyridine-5-methenyltransferase, EC 2.5.1.3
   H+, proton + 4-Methyl-5-(2-phosphooxyethyl)thiazole + 4-Amino-5-hydroxymethyl-2-methylpyrimidine diphosphate + 3.98039 prot_Q5M731 -> Diphosphate, Pyrophosphate + Thiamin monophosphate  (chloroplast)
   Genes: At1g22940
   Note: Imported from aragem model, gpr from Uniprot

3. 2-methyl-4-amino-5-hydroxymethylpyrimidine-diphosphate:2-(2-carboxy-4-methylthiazol-5-yl)ethyl phosphate 2-methyl-4-aminopyrimidine-5-methenyltransferase (reversible), EC 2.5.1.3
   Diphosphate, Pyrophosphate + H+, proton + Thiamin monophosphate + CO2, carbon dioxide + 3.98039 prot_Q5M731 -> 4-Amino-5-hydroxymethyl-2-methylpyrimidine diphosphate + 2-(2-Carboxy-4-methylthiazol-5-yl)ethyl phosphate  (chloroplast)
   Genes: At1g22940

4. 2-methyl-4-amino-5-hydroxymethylpyrimidine-diphosphate:2-(2-carboxy-4-methylthiazol-5-yl)ethyl phosphate 2-methyl-4-aminopyrimidine-5-methenyltransferase, EC 2.5.1.3
   4-Amino-5-hydroxymethyl-2-methylpyrimidine diphosphate + 2-(2-Carboxy-4-methylthiazol-5-yl)ethyl phosphate + 3.98039 prot_Q5M731 -> Diphosphate, Pyrophosphate + H+, proton + Thiamin monophosphate + CO2, carbon dioxide  (chloroplast)
   Genes: At1g22940

5. thiamin monophosphate phosphohydrolase, EC 3.1.3.1, 3.1.3.100, 3.1.3.2
   H2O, water + Thiamin monophosphate + 0.447731 prot_standard -> Orthophosphate + Thiamine  (chloroplast)
   Note: Imported from aragem model, gpr from Uniprot